SRR9205697.asm1 (Gibbons-Lab/2021_microbiome_course_data): Cell Envelope Biosynthesis
Organism: an organism or community that the file does not name
45 reactions and 28 genes.
The model file names no subsystems; reactions are grouped by the subsystem or pathway that their identifiers have in BiGG, VMH, KEGG or MetaCyc, so a group may be only a fragment of its pathway.

- (R)-3-Hydroxyoctanoyl-[acyl-carrier protein] -> H2O + Trans-Oct-2-enoyl-[acyl-carrier protein] in the cytosol. 3-hydroxyacyl-[acyl-carrier-protein] dehydratase (n-C8:0) (EC 2.3.1.-, 2.3.1.85, 2.3.1.86, 4.2.1.58, 4.2.1.59, 4.2.1.61), encoded by k141_40_10.
- H+ + NADH + Trans-Oct-2-enoyl-[acyl-carrier protein] -> NAD+ + Octanoyl-ACP (n-C8:0ACP) in the cytosol. Enoyl-[acyl-carrier-protein] reductase (NADH) (n-C8:0) (EC 2.3.1.-), encoded by k141_14_20.
- H2O + Octanoyl-ACP (n-C8:0ACP) -> Acyl carrier protein + H+ + Octanoate (n-C8:0) in the cytosol. Fatty-acyl-ACP hydrolase (EC 3.1.2.21), no gene assigned.
- Acyl carrier protein + ATP + Tetradecenoate (n-C14:1) -> AMP + Diphosphate + Cis-tetradec-7-enoyl-[acyl-carrier protein] (n-C14:1) in the cytosol. Acyl-[acyl-carrier-protein] synthetase  (n-C14:1) (EC 6.2.1.20), encoded by k141_14_53 or k141_61_10.
- Acyl carrier protein + ATP + Hexadecenoate (n-C16:1) -> AMP + Cis-hexadec-9-enoyl-[acyl-carrier protein] (n-C16:1) + Diphosphate in the cytosol. Acyl-[acyl-carrier-protein] synthetase  (n-C16:1), encoded by k141_14_53 or k141_61_10.
- Acyl carrier protein + ATP + Dodecanoate (n-C12:0) -> AMP + Dodecanoyl-ACP (n-C12:0ACP) + Diphosphate in the cytosol. Acyl-[acyl-carrier-protein] synthetase  (n-C12:0) (EC 6.2.1.), encoded by k141_14_53 or k141_61_10.
- Acyl carrier protein + ATP + Octanoate (n-C8:0) -> AMP + Octanoyl-ACP (n-C8:0ACP) + Diphosphate in the cytosol. Acyl-[acyl-carrier-protein] synthetase  (n-C8:0) (EC 6.2.1.), encoded by k141_14_53 or k141_61_10.
- 2 D-Alanine + ATP <-> ADP + D-Alanyl-D-alanine + H+ + Phosphate in the cytosol. D-alanine-D-alanine ligase (reversible) (EC 6.3.2.4), encoded by k141_33_149 or k141_59_163.
- D-Alanyl-D-alanine + ATP + UDP-N-acetylmuramoyl-L-alanyl-D-gamma-glutamyl-meso-2,6-diaminopimelate -> ADP + H+ + Phosphate + UDP-N-acetylmuramoyl-L-alanyl-D-glutamyl-meso-2,6-diaminopimeloyl-D-alanyl-D-alanine in the cytosol. UDP-N-acetylmuramoyl-L-alanyl-D-glutamyl-meso-2,6-diaminopimeloyl-D-alanyl-D-alanine synthetase (EC 6.3.2.10), encoded by k141_34_16.
- Undecaprenyl phosphate + UDP-N-acetylmuramoyl-L-alanyl-D-glutamyl-meso-2,6-diaminopimeloyl-D-alanyl-D-alanine -> Undecaprenyl-diphospho-N-acetylmuramoyl-L-alanyl-D-glutamyl-meso-2,6-diaminopimeloyl-D-alanyl-D-alanine + UMP in the cytosol. Phospho-N-acetylmuramoyl-pentapeptide-transferase (meso-2,6-diaminopimelate) (EC 2.7.8.13), encoded by k141_22_131.
- UDP-N-acetyl-D-glucosamine + Undecaprenyl-diphospho-N-acetylmuramoyl-L-alanyl-D-glutamyl-meso-2,6-diaminopimeloyl-D-alanyl-D-alanine -> H+ + Undecaprenyl-diphospho-N-acetylmuramoyl-(N-acetylglucosamine)-L-ala-D-glu-meso-2,6-diaminopimeloyl-D-ala-D-ala + UDP in the cytosol. UDP-N-acetylglucosamine-N-acetylmuramyl-(pentapeptide)pyrophosphoryl-undecaprenol N-acetylglucosamine transferase (EC 2.4.1.227), encoded by k141_33_89.
- ATP [cytosol] + CoA [cytosol] + Decanoate (n-C10:0) [periplasm] + H+ [periplasm] -> AMP [cytosol] + Decanoyl-CoA (n-C10:0CoA) [cytosol] + H+ [cytosol] + Diphosphate [cytosol]. Fatty-acid-CoA ligase (decanoate transport via vectoral Co-A coupling), encoded by k141_30_28 or k141_59_73 or k141_61_10 or k141_6_53.
- ATP [cytosol] + CoA [cytosol] + Dodecanoate (n-C12:0) [periplasm] + H+ [periplasm] -> AMP [cytosol] + Dodecanoyl-CoA (n-C12:0CoA) [cytosol] + H+ [cytosol] + Diphosphate [cytosol]. Fatty-acid-CoA ligase (dodecanoate transport via vectoral Co-A coupling), encoded by k141_30_28 or k141_59_73 or k141_61_10 or k141_6_53.
- Dodecanoyl-CoA (n-C12:0CoA) + H2O -> CoA + Dodecanoate (n-C12:0) + H+ in the cytosol. Fatty-acid-CoA thioesterase (dodecanoate) (EC 3.1.2.2), no gene assigned.
- ATP [cytosol] + CoA [cytosol] + H+ [periplasm] + Tetradecanoate (n-C14:0) [periplasm] -> AMP [cytosol] + H+ [cytosol] + Diphosphate [cytosol] + Tetradecanoyl-CoA (n-C14:0CoA) [cytosol]. Fatty-acid-CoA ligase (tetradecanoate transport via vectoral Co-A coupling), encoded by k141_30_28 or k141_59_73 or k141_61_10 or k141_6_53.
- H2O + Tetradecanoyl-CoA (n-C14:0CoA) -> CoA + H+ + Tetradecanoate (n-C14:0) in the cytosol. Fatty-acid-CoA thioesterase (tetradecanoate) (EC 3.1.2.2), no gene assigned.
- ATP [cytosol] + CoA [cytosol] + H+ [periplasm] + Tetradecenoate (n-C14:1) [periplasm] -> AMP [cytosol] + H+ [cytosol] + Diphosphate [cytosol] + Tetradecenoyl-CoA (n-C14:1CoA) [cytosol]. Fatty-acid-CoA ligase (tetradecenoate transport via vectoral Co-A coupling), encoded by k141_30_28 or k141_59_73 or k141_61_10 or k141_6_53.
- H2O + Tetradecenoyl-CoA (n-C14:1CoA) -> CoA + H+ + Tetradecenoate (n-C14:1) in the cytosol. Fatty-acid-CoA thioesterase (tetradecenoate), no gene assigned.
- ATP [cytosol] + CoA [cytosol] + H+ [periplasm] + Hexadecanoate (n-C16:0) [periplasm] -> AMP [cytosol] + H+ [cytosol] + Palmitoyl-CoA (n-C16:0CoA) [cytosol] + Diphosphate [cytosol]. Fatty-acid-CoA ligase (hexadecanoate transport via vectoral Co-A coupling), encoded by k141_30_28 or k141_59_73 or k141_61_10 or k141_6_53.
- H2O + Palmitoyl-CoA (n-C16:0CoA) -> CoA + H+ + Hexadecanoate (n-C16:0) in the cytosol. Fatty-acid-CoA thioesterase (hexadecanoate) (EC 3.1.2.2, 3.1.2.22), no gene assigned.
- ATP [cytosol] + CoA [cytosol] + H+ [periplasm] + Hexadecenoate (n-C16:1) [periplasm] -> AMP [cytosol] + H+ [cytosol] + Hexadecenoyl-CoA (n-C16:1CoA) [cytosol] + Diphosphate [cytosol]. Fatty-acid-CoA ligase (hexadecenoate transport via vectoral Co-A coupling), encoded by k141_30_28 or k141_59_73 or k141_61_10 or k141_6_53.
- H2O + Hexadecenoyl-CoA (n-C16:1CoA) -> CoA + H+ + Hexadecenoate (n-C16:1) in the cytosol. Fatty-acid-CoA thioesterase (hexadecenoate), no gene assigned.
- ATP [cytosol] + CoA [cytosol] + H+ [periplasm] + Octadecanoate (n-C18:0) [periplasm] -> AMP [cytosol] + H+ [cytosol] + Diphosphate [cytosol] + Stearoyl-CoA (n-C18:0CoA) [cytosol]. Fatty-acid-CoA ligase (octadecanoate transport via vectoral Co-A coupling), encoded by k141_30_28 or k141_59_73 or k141_61_10 or k141_6_53.
- H2O + Stearoyl-CoA (n-C18:0CoA) -> CoA + H+ + Octadecanoate (n-C18:0) in the cytosol. Fatty-acid-CoA thioesterase (octadecanoate) (EC 3.1.2.2), no gene assigned.
- ATP [cytosol] + CoA [cytosol] + H+ [periplasm] + Octadecenoate (n-C18:1) [periplasm] -> AMP [cytosol] + H+ [cytosol] + Octadecenoyl-CoA (n-C18:1CoA) [cytosol] + Diphosphate [cytosol]. Fatty-acid-CoA ligase (octadecenoate transport via vectoral Co-A coupling), encoded by k141_30_28 or k141_59_73 or k141_61_10 or k141_6_53.
- H2O + Octadecenoyl-CoA (n-C18:1CoA) -> CoA + H+ + Octadecenoate (n-C18:1) in the cytosol. Fatty-acid-CoA thioesterase (octadecenoate), no gene assigned.
- ATP [cytosol] + CoA [cytosol] + H+ [periplasm] + Hexanoate (n-C6:0) [periplasm] -> AMP [cytosol] + H+ [cytosol] + Hexanoyl-CoA (n-C6:0CoA) [cytosol] + Diphosphate [cytosol]. Fatty-acid-CoA ligase (hexanoate transport via vectoral Co-A coupling), encoded by k141_30_28 or k141_59_73 or k141_61_10 or k141_6_53.
- H2O + Hexanoyl-CoA (n-C6:0CoA) -> CoA + H+ + Hexanoate (n-C6:0) in the cytosol. Fatty-acid-CoA thioesterase (hexanoate), no gene assigned.
- ATP [cytosol] + CoA [cytosol] + H+ [periplasm] + Octanoate (n-C8:0) [periplasm] -> AMP [cytosol] + H+ [cytosol] + Octanoyl-CoA (n-C8:0CoA) [cytosol] + Diphosphate [cytosol]. Fatty-acid-CoA ligase (octanoate transport via vectoral Co-A coupling), encoded by k141_30_28 or k141_59_73 or k141_61_10 or k141_6_53.
- H2O + Octanoyl-CoA (n-C8:0CoA) -> CoA + H+ + Octanoate (n-C8:0) in the cytosol. Fatty-acid-CoA thioesterase (octanoate), no gene assigned.
- Acetyl-CoA + D-Glucosamine 1-phosphate -> N-Acetyl-D-glucosamine 1-phosphate + CoA + H+ in the cytosol. Glucosamine-1-phosphate N-acetyltransferase (EC 2.3.1.157, 2.3.1.4), encoded by k141_51_7.
- N-Acetyl-D-glucosamine 1-phosphate + H+ + UTP -> Diphosphate + UDP-N-acetyl-D-glucosamine in the cytosol. UDP-N-acetylglucosamine diphosphorylase (EC 2.7.7.23), encoded by k141_51_7.
- Phosphoenolpyruvate + UDP-N-acetyl-D-glucosamine -> Phosphate + UDP-N-acetyl-3-O-(1-carboxyvinyl)-D-glucosamine in the cytosol. UDP-N-acetylglucosamine 1-carboxyvinyltransferase (EC 2.5.1.7), encoded by k141_18_99.
- H+ + NADPH + UDP-N-acetyl-3-O-(1-carboxyvinyl)-D-glucosamine -> NADP+ + UDP-N-acetylmuramate in the cytosol. UDP-N-acetylenolpyruvoylglucosamine reductase (EC 1.3.1.98), encoded by k141_53_58.
- L-Alanine + ATP + UDP-N-acetylmuramate -> ADP + H+ + Phosphate + UDP-N-acetylmuramoyl-L-alanine in the cytosol. UDP-N-acetylmuramoyl-L-alanine synthetase (EC 6.3.2.8), encoded by k141_33_90.
- ATP + D-Glutamate + UDP-N-acetylmuramoyl-L-alanine -> ADP + H+ + Phosphate + UDP-N-acetylmuramoyl-L-alanyl-D-glutamate in the cytosol. UDP-N-acetylmuramoyl-L-alanyl-D-glutamate synthetase (EC 6.3.2.9), encoded by k141_22_130.
- Meso-2,6-Diaminoheptanedioate + ATP + UDP-N-acetylmuramoyl-L-alanyl-D-glutamate -> ADP + H+ + Phosphate + UDP-N-acetylmuramoyl-L-alanyl-D-gamma-glutamyl-meso-2,6-diaminopimelate in the cytosol. UDP-N-acetylmuramoyl-L-alanyl-D-glutamyl-meso-2,6-diaminopimelate synthetase (EC 6.3.2.13), encoded by k141_22_132.
- D-Glucose 1-phosphate + H+ + UTP -> Diphosphate + UDPglucose in the cytosol. UTP-glucose-1-phosphate uridylyltransferase (irreversible) (EC 2.7.7.64, 2.7.7.9), encoded by k141_57_1.
- D-Fructose 6-phosphate + L-Glutamine -> D-Glucosamine 6-phosphate + L-Glutamate in the cytosol. Glutamine-fructose-6-phosphate transaminase (EC 2.6.1.16), encoded by k141_59_18.
- D-Glucosamine 1-phosphate <-> D-Glucosamine 6-phosphate in the cytosol. Phosphoglucosamine mutase (EC 5.4.2.10), encoded by k141_59_187 or k141_59_22.
- D-Glutamate <-> L-Glutamate in the cytosol. Glutamate racemase (EC 5.1.1.3), encoded by k141_45_95.
- GDP + H+ + D-Mannose 1-phosphate -> GDP-D-mannose + Phosphate in the cytosol. Mannose-1-phosphate guanylyltransferase (GDP) (EC 2.7.7.22), encoded by k141_34_14 or k141_57_1.
- H2O + 1D-myo-Inositol 1-phosphate -> Myo-Inositol + Phosphate in the cytosol. Myo-inositol 1-phosphatase (EC 3.1.3.25), encoded by k141_59_19 or k141_5_34.
- H2O + Undecaprenyl diphosphate -> H+ + Phosphate + Undecaprenyl phosphate in the cytosol. Undecaprenyl-diphosphatase, encoded by k141_33_104 or k141_33_209.
- H2O + Undecaprenyl diphosphate -> H+ + Phosphate + Undecaprenyl phosphate in the extracellular space. Undecaprenyl-diphosphatase (periplasm), encoded by k141_33_104.

Genes: k141_40_10, k141_14_53, k141_61_10, k141_33_149, k141_59_163, k141_14_20, k141_30_28, k141_59_73, k141_6_53, k141_51_7, k141_57_1, k141_59_18, k141_45_95, k141_34_14, k141_59_19, k141_5_34, k141_22_131, k141_59_187, k141_59_22, k141_22_132, k141_18_99, k141_33_89, k141_22_130, k141_33_90, k141_53_58, k141_33_104, k141_33_209, k141_34_16